# Metabolic pathways - Pseudoalteromonas tetraodonis (part 1 of 8)
KEGG pathway ptd01100
Organism: Pseudoalteromonas tetraodonis (Prokaryotes > Bacteria > other Gammaproteobacteria > Pseudoalteromonas)
Derived from the reference map by orthology, which does not show that the pathway is active here.
Class: Pathway map

## Fatty acid biosynthesis, elongation (module M00083, complete in this genome)
(1) Acetyl-[acyl-carrier protein] + Malonyl-[acyl-carrier protein] <=> Acetoacetyl-[acp]. Acetyl-[acyl-carrier protein] + Malonyl-[acyl-carrier protein] <=> Acetoacetyl-[acp] + CO2 + Acyl-carrier protein (R04355, EC 2.3.1.179, 2.3.1.41). Catalysed by 3-oxoacyl-[acyl-carrier-protein] synthase I: fabB (PTET_a2449); 3-oxoacyl-[acyl-carrier-protein] synthase II: fabF (PTET_a1446).
(2) Acetoacetyl-[acp] <=> (3R)-3-Hydroxybutanoyl-[acyl-carrier protein]. (3R)-3-Hydroxybutanoyl-[acyl-carrier protein] + NADP+ <=> Acetoacetyl-[acp] + NADPH + H+ (R04533, EC 1.1.1.100). Catalysed by 3-oxoacyl-[acyl-carrier protein] reductase: fabG (PTET_a1444), fabG (PTET_a1747).
(3) (3R)-3-Hydroxybutanoyl-[acyl-carrier protein] <=> But-2-enoyl-[acyl-carrier protein]. (3R)-3-Hydroxybutanoyl-[acyl-carrier protein] <=> But-2-enoyl-[acyl-carrier protein] + H2O (R04428, EC 4.2.1.59). Catalysed by 3-hydroxyacyl-[acyl-carrier protein] dehydratase / trans-2-decenoyl-[acyl-carrier protein] isomerase: fabA (PTET_a1769); 3-hydroxyacyl-[acyl-carrier-protein] dehydratase: fabZ (PTET_a2365).
(4) But-2-enoyl-[acyl-carrier protein] <=> Butyryl-[acp]. Butyryl-[acp] + NAD+ <=> But-2-enoyl-[acyl-carrier protein] + NADH + H+ (R04429, EC 1.3.1.9). Catalysed by enoyl-[acyl-carrier protein] reductase / trans-2-enoyl-CoA reductase (NAD+): fabV (PTET_a0957).
(5) Butyryl-[acp] + Malonyl-[acyl-carrier protein] <=> 3-Oxohexanoyl-[acp]. Butyryl-[acp] + Malonyl-[acyl-carrier protein] <=> 3-Oxohexanoyl-[acp] + CO2 + Acyl-carrier protein (R04952, EC 2.3.1.179, 2.3.1.41). Catalysed by 3-oxoacyl-[acyl-carrier-protein] synthase I: fabB; 3-oxoacyl-[acyl-carrier-protein] synthase II: fabF.
(6) 3-Oxohexanoyl-[acp] <=> (3R)-3-Hydroxyhexanoyl-[acyl-carrier protein]. (3R)-3-Hydroxyhexanoyl-[acyl-carrier protein] + NADP+ <=> 3-Oxohexanoyl-[acp] + NADPH + H+ (R04953, EC 1.1.1.100). Catalysed by 3-oxoacyl-[acyl-carrier protein] reductase: fabG.
(7) (3R)-3-Hydroxyhexanoyl-[acyl-carrier protein] <=> trans-Hex-2-enoyl-[acp]. (3R)-3-Hydroxyhexanoyl-[acyl-carrier protein] <=> trans-Hex-2-enoyl-[acp] + H2O (R04954, EC 4.2.1.59). Catalysed by 3-hydroxyacyl-[acyl-carrier protein] dehydratase / trans-2-decenoyl-[acyl-carrier protein] isomerase: fabA; 3-hydroxyacyl-[acyl-carrier-protein] dehydratase: fabZ.
(8) trans-Hex-2-enoyl-[acp] <=> Hexanoyl-[acp]. Hexanoyl-[acp] + NAD+ <=> trans-Hex-2-enoyl-[acp] + NADH + H+ (R04955, EC 1.3.1.9). Catalysed by enoyl-[acyl-carrier protein] reductase / trans-2-enoyl-CoA reductase (NAD+): fabV.
(9) Hexanoyl-[acp] + Malonyl-[acyl-carrier protein] <=> 3-Oxooctanoyl-[acp]. Hexanoyl-[acp] + Malonyl-[acyl-carrier protein] <=> 3-Oxooctanoyl-[acp] + CO2 + Acyl-carrier protein (R04957, EC 2.3.1.179, 2.3.1.41). Catalysed by 3-oxoacyl-[acyl-carrier-protein] synthase I: fabB; 3-oxoacyl-[acyl-carrier-protein] synthase II: fabF.
(10) 3-Oxooctanoyl-[acp] <=> (3R)-3-Hydroxyoctanoyl-[acyl-carrier protein]. (3R)-3-Hydroxyoctanoyl-[acyl-carrier protein] + NADP+ <=> 3-Oxooctanoyl-[acp] + NADPH + H+ (R04536, EC 1.1.1.100). Catalysed by 3-oxoacyl-[acyl-carrier protein] reductase: fabG.
(11) (3R)-3-Hydroxyoctanoyl-[acyl-carrier protein] <=> trans-Oct-2-enoyl-[acp]. (3R)-3-Hydroxyoctanoyl-[acyl-carrier protein] <=> trans-Oct-2-enoyl-[acp] + H2O (R04537, EC 4.2.1.59). Catalysed by 3-hydroxyacyl-[acyl-carrier protein] dehydratase / trans-2-decenoyl-[acyl-carrier protein] isomerase: fabA; 3-hydroxyacyl-[acyl-carrier-protein] dehydratase: fabZ.
(12) trans-Oct-2-enoyl-[acp] <=> Octanoyl-[acp]. Octanoyl-[acp] + NAD+ <=> trans-Oct-2-enoyl-[acp] + NADH + H+ (R04958, EC 1.3.1.9). Catalysed by enoyl-[acyl-carrier protein] reductase / trans-2-enoyl-CoA reductase (NAD+): fabV.
(13) Octanoyl-[acp] + Malonyl-[acyl-carrier protein] <=> 3-Oxodecanoyl-[acp]. Octanoyl-[acp] + Malonyl-[acyl-carrier protein] <=> 3-Oxodecanoyl-[acp] + CO2 + Acyl-carrier protein (R04960, EC 2.3.1.179, 2.3.1.41). Catalysed by 3-oxoacyl-[acyl-carrier-protein] synthase I: fabB; 3-oxoacyl-[acyl-carrier-protein] synthase II: fabF.
(14) 3-Oxodecanoyl-[acp] <=> (3R)-3-Hydroxydecanoyl-[acyl-carrier protein]. (3R)-3-Hydroxydecanoyl-[acyl-carrier protein] + NADP+ <=> 3-Oxodecanoyl-[acp] + NADPH (R04534, EC 1.1.1.100). Catalysed by 3-oxoacyl-[acyl-carrier protein] reductase: fabG.
(15) (3R)-3-Hydroxydecanoyl-[acyl-carrier protein] <=> trans-Dec-2-enoyl-[acp]. (3R)-3-Hydroxydecanoyl-[acyl-carrier protein] <=> trans-Dec-2-enoyl-[acp] + H2O (R04535, EC 4.2.1.59). Catalysed by 3-hydroxyacyl-[acyl-carrier protein] dehydratase / trans-2-decenoyl-[acyl-carrier protein] isomerase: fabA; 3-hydroxyacyl-[acyl-carrier-protein] dehydratase: fabZ.
(16) trans-Dec-2-enoyl-[acp] <=> Decanoyl-[acp]. Decanoyl-[acp] + NAD+ <=> trans-Dec-2-enoyl-[acp] + NADH + H+ (R04961, EC 1.3.1.9). Catalysed by enoyl-[acyl-carrier protein] reductase / trans-2-enoyl-CoA reductase (NAD+): fabV.
(17) Decanoyl-[acp] + Malonyl-[acyl-carrier protein] <=> 3-Oxododecanoyl-[acp]. Decanoyl-[acp] + Malonyl-[acyl-carrier protein] <=> 3-Oxododecanoyl-[acp] + CO2 + Acyl-carrier protein (R04963, EC 2.3.1.179, 2.3.1.41). Catalysed by 3-oxoacyl-[acyl-carrier-protein] synthase I: fabB; 3-oxoacyl-[acyl-carrier-protein] synthase II: fabF.
(18) 3-Oxododecanoyl-[acp] <=> (3R)-3-Hydroxydodecanoyl-[acyl-carrier protein]. (3R)-3-Hydroxydodecanoyl-[acyl-carrier protein] + NADP+ <=> 3-Oxododecanoyl-[acp] + NADPH + H+ (R04964, EC 1.1.1.100). Catalysed by 3-oxoacyl-[acyl-carrier protein] reductase: fabG.
(19) (3R)-3-Hydroxydodecanoyl-[acyl-carrier protein] <=> trans-Dodec-2-enoyl-[acp]. (3R)-3-Hydroxydodecanoyl-[acyl-carrier protein] <=> trans-Dodec-2-enoyl-[acp] + H2O (R04965, EC 4.2.1.59). Catalysed by 3-hydroxyacyl-[acyl-carrier protein] dehydratase / trans-2-decenoyl-[acyl-carrier protein] isomerase: fabA; 3-hydroxyacyl-[acyl-carrier-protein] dehydratase: fabZ.
(20) trans-Dodec-2-enoyl-[acp] <=> Dodecanoyl-[acyl-carrier protein]. Dodecanoyl-[acyl-carrier protein] + NAD+ <=> trans-Dodec-2-enoyl-[acp] + NADH + H+ (R04724, EC 1.3.1.9). Catalysed by enoyl-[acyl-carrier protein] reductase / trans-2-enoyl-CoA reductase (NAD+): fabV.
(21) Dodecanoyl-[acyl-carrier protein] + Malonyl-[acyl-carrier protein] <=> 3-Oxotetradecanoyl-[acp]. Dodecanoyl-[acyl-carrier protein] + Malonyl-[acyl-carrier protein] <=> 3-Oxotetradecanoyl-[acp] + CO2 + Acyl-carrier protein (R04726, EC 2.3.1.179, 2.3.1.41). Catalysed by 3-oxoacyl-[acyl-carrier-protein] synthase I: fabB; 3-oxoacyl-[acyl-carrier-protein] synthase II: fabF.
(22) 3-Oxotetradecanoyl-[acp] <=> (3R)-3-Hydroxytetradecanoyl-[acyl-carrier protein]. (3R)-3-Hydroxytetradecanoyl-[acyl-carrier protein] + NADP+ <=> 3-Oxotetradecanoyl-[acp] + NADPH + H+ (R04566, EC 1.1.1.100). Catalysed by 3-oxoacyl-[acyl-carrier protein] reductase: fabG.
(23) (3R)-3-Hydroxytetradecanoyl-[acyl-carrier protein] <=> trans-Tetradec-2-enoyl-[acp]. (3R)-3-Hydroxytetradecanoyl-[acyl-carrier protein] <=> trans-Tetradec-2-enoyl-[acp] + H2O (R04568, EC 4.2.1.59). Catalysed by 3-hydroxyacyl-[acyl-carrier protein] dehydratase / trans-2-decenoyl-[acyl-carrier protein] isomerase: fabA; 3-hydroxyacyl-[acyl-carrier-protein] dehydratase: fabZ.
(24) trans-Tetradec-2-enoyl-[acp] <=> Tetradecanoyl-[acp]. Tetradecanoyl-[acp] + NAD+ <=> trans-Tetradec-2-enoyl-[acp] + NADH + H+ (R04966, EC 1.3.1.9). Catalysed by enoyl-[acyl-carrier protein] reductase / trans-2-enoyl-CoA reductase (NAD+): fabV.
(25) Tetradecanoyl-[acp] + Malonyl-[acyl-carrier protein] <=> 3-Oxohexadecanoyl-[acp]. Tetradecanoyl-[acp] + Malonyl-[acyl-carrier protein] <=> 3-Oxohexadecanoyl-[acp] + CO2 + Acyl-carrier protein (R04968, EC 2.3.1.179, 2.3.1.41). Catalysed by 3-oxoacyl-[acyl-carrier-protein] synthase I: fabB; 3-oxoacyl-[acyl-carrier-protein] synthase II: fabF.
(26) 3-Oxohexadecanoyl-[acp] <=> (3R)-3-Hydroxypalmitoyl-[acyl-carrier protein]. (3R)-3-Hydroxypalmitoyl-[acyl-carrier protein] + NADP+ <=> 3-Oxohexadecanoyl-[acp] + NADPH + H+ (R04543, EC 1.1.1.100). Catalysed by 3-oxoacyl-[acyl-carrier protein] reductase: fabG.
(27) (3R)-3-Hydroxypalmitoyl-[acyl-carrier protein] <=> trans-Hexadec-2-enoyl-[acp]. (3R)-3-Hydroxypalmitoyl-[acyl-carrier protein] <=> trans-Hexadec-2-enoyl-[acp] + H2O (R04544, EC 4.2.1.59). Catalysed by 3-hydroxyacyl-[acyl-carrier protein] dehydratase / trans-2-decenoyl-[acyl-carrier protein] isomerase: fabA; 3-hydroxyacyl-[acyl-carrier-protein] dehydratase: fabZ.
(28) trans-Hexadec-2-enoyl-[acp] <=> Hexadecanoyl-[acp]. Hexadecanoyl-[acp] + NAD+ <=> trans-Hexadec-2-enoyl-[acp] + NADH + H+ (R04969, EC 1.3.1.9). Catalysed by enoyl-[acyl-carrier protein] reductase / trans-2-enoyl-CoA reductase (NAD+): fabV.

## beta-Oxidation (module M00087, complete in this genome)
(1) Palmitoyl-CoA <=> trans-Hexadec-2-enoyl-CoA. Palmitoyl-CoA + FAD <=> trans-Hexadec-2-enoyl-CoA + FADH2 (R01279, EC 1.3.99.-). Catalysed by acyl-CoA dehydrogenase: acd (PTET_b0562).
(2) trans-Hexadec-2-enoyl-CoA <=> (S)-3-Hydroxyhexadecanoyl-CoA. (S)-3-Hydroxyhexadecanoyl-CoA <=> trans-Hexadec-2-enoyl-CoA + H2O (R04738, EC 4.2.1.17). Catalysed by 3-hydroxyacyl-CoA dehydrogenase / enoyl-CoA hydratase / 3-hydroxybutyryl-CoA epimerase: fadJ (PTET_a1175); 3-hydroxyacyl-CoA dehydrogenase / enoyl-CoA hydratase / 3-hydroxybutyryl-CoA epimerase / enoyl-CoA isomerase: fadB (PTET_a0012).
(3) (S)-3-Hydroxyhexadecanoyl-CoA <=> 3-Oxopalmitoyl-CoA. (S)-3-Hydroxyhexadecanoyl-CoA + NAD+ <=> 3-Oxopalmitoyl-CoA + NADH + H+ (R04737, EC 1.1.1.35). Catalysed by 3-hydroxyacyl-CoA dehydrogenase / enoyl-CoA hydratase / 3-hydroxybutyryl-CoA epimerase: fadJ; 3-hydroxyacyl-CoA dehydrogenase / enoyl-CoA hydratase / 3-hydroxybutyryl-CoA epimerase / enoyl-CoA isomerase: fadB.
(4) 3-Oxopalmitoyl-CoA <=> Tetradecanoyl-CoA + Acetyl-CoA. Tetradecanoyl-CoA + Acetyl-CoA <=> CoA + 3-Oxopalmitoyl-CoA (R03991, EC 2.3.1.16). Catalysed by acetyl-CoA acyltransferase: fadA (PTET_a0011), fadA (PTET_a1173).
(5) Tetradecanoyl-CoA <=> trans-Tetradec-2-enoyl-CoA. Tetradecanoyl-CoA + FAD <=> trans-Tetradec-2-enoyl-CoA + FADH2 (R03990, EC 1.3.99.-). Catalysed by acyl-CoA dehydrogenase: acd.
(6) trans-Tetradec-2-enoyl-CoA <=> (S)-3-Hydroxytetradecanoyl-CoA. (S)-3-Hydroxytetradecanoyl-CoA <=> trans-Tetradec-2-enoyl-CoA + H2O (R04740, EC 4.2.1.17). Catalysed by 3-hydroxyacyl-CoA dehydrogenase / enoyl-CoA hydratase / 3-hydroxybutyryl-CoA epimerase: fadJ; 3-hydroxyacyl-CoA dehydrogenase / enoyl-CoA hydratase / 3-hydroxybutyryl-CoA epimerase / enoyl-CoA isomerase: fadB.
(7) (S)-3-Hydroxytetradecanoyl-CoA <=> 3-Oxotetradecanoyl-CoA. (S)-3-Hydroxytetradecanoyl-CoA + NAD+ <=> 3-Oxotetradecanoyl-CoA + NADH (R04739, EC 1.1.1.35). Catalysed by 3-hydroxyacyl-CoA dehydrogenase / enoyl-CoA hydratase / 3-hydroxybutyryl-CoA epimerase: fadJ; 3-hydroxyacyl-CoA dehydrogenase / enoyl-CoA hydratase / 3-hydroxybutyryl-CoA epimerase / enoyl-CoA isomerase: fadB.
(8) 3-Oxotetradecanoyl-CoA <=> Lauroyl-CoA + Acetyl-CoA. Lauroyl-CoA + Acetyl-CoA <=> CoA + 3-Oxotetradecanoyl-CoA (R03858, EC 2.3.1.16). Catalysed by acetyl-CoA acyltransferase: fadA.
(9) Lauroyl-CoA <=> 2-trans-Dodecenoyl-CoA. Lauroyl-CoA + FAD <=> 2-trans-Dodecenoyl-CoA + FADH2 (R03857, EC 1.3.99.-). Catalysed by acyl-CoA dehydrogenase: acd.
(10) 2-trans-Dodecenoyl-CoA <=> (S)-3-Hydroxydodecanoyl-CoA. (S)-3-Hydroxydodecanoyl-CoA <=> 2-trans-Dodecenoyl-CoA + H2O (R04170, EC 4.2.1.17). Catalysed by 3-hydroxyacyl-CoA dehydrogenase / enoyl-CoA hydratase / 3-hydroxybutyryl-CoA epimerase: fadJ; 3-hydroxyacyl-CoA dehydrogenase / enoyl-CoA hydratase / 3-hydroxybutyryl-CoA epimerase / enoyl-CoA isomerase: fadB.
(11) (S)-3-Hydroxydodecanoyl-CoA <=> 3-Oxododecanoyl-CoA. (S)-3-Hydroxydodecanoyl-CoA + NAD+ <=> 3-Oxododecanoyl-CoA + NADH + H+ (R04741, EC 1.1.1.35). Catalysed by 3-hydroxyacyl-CoA dehydrogenase / enoyl-CoA hydratase / 3-hydroxybutyryl-CoA epimerase: fadJ; 3-hydroxyacyl-CoA dehydrogenase / enoyl-CoA hydratase / 3-hydroxybutyryl-CoA epimerase / enoyl-CoA isomerase: fadB.
(12) 3-Oxododecanoyl-CoA <=> Decanoyl-CoA + Acetyl-CoA. Decanoyl-CoA + Acetyl-CoA <=> CoA + 3-Oxododecanoyl-CoA (R04742, EC 2.3.1.16). Catalysed by acetyl-CoA acyltransferase: fadA.
(13) Decanoyl-CoA <=> trans-Dec-2-enoyl-CoA. Decanoyl-CoA + FAD <=> trans-Dec-2-enoyl-CoA + FADH2 (R04754, EC 1.3.99.-). Catalysed by acyl-CoA dehydrogenase: acd.
(14) trans-Dec-2-enoyl-CoA <=> (S)-Hydroxydecanoyl-CoA. (S)-Hydroxydecanoyl-CoA <=> trans-Dec-2-enoyl-CoA + H2O (R04744, EC 4.2.1.17). Catalysed by 3-hydroxyacyl-CoA dehydrogenase / enoyl-CoA hydratase / 3-hydroxybutyryl-CoA epimerase: fadJ; 3-hydroxyacyl-CoA dehydrogenase / enoyl-CoA hydratase / 3-hydroxybutyryl-CoA epimerase / enoyl-CoA isomerase: fadB.
(15) (S)-Hydroxydecanoyl-CoA <=> 3-Oxodecanoyl-CoA. Reaction R04743. No gene is listed for this step.
(16) 3-Oxodecanoyl-CoA <=> Octanoyl-CoA + Acetyl-CoA. Octanoyl-CoA + Acetyl-CoA <=> CoA + 3-Oxodecanoyl-CoA (R03778, EC 2.3.1.16). Catalysed by acetyl-CoA acyltransferase: fadA.
(17) Octanoyl-CoA <=> trans-Oct-2-enoyl-CoA. Octanoyl-CoA + FAD <=> trans-Oct-2-enoyl-CoA + FADH2 (R03777, EC 1.3.99.-). Catalysed by acyl-CoA dehydrogenase: acd.
(18) trans-Oct-2-enoyl-CoA <=> (S)-3-Hydroxyoctanoyl-CoA. (S)-3-Hydroxyoctanoyl-CoA <=> trans-Oct-2-enoyl-CoA + H2O (R04746, EC 4.2.1.17). Catalysed by 3-hydroxyacyl-CoA dehydrogenase / enoyl-CoA hydratase / 3-hydroxybutyryl-CoA epimerase: fadJ; 3-hydroxyacyl-CoA dehydrogenase / enoyl-CoA hydratase / 3-hydroxybutyryl-CoA epimerase / enoyl-CoA isomerase: fadB.
(19) (S)-3-Hydroxyoctanoyl-CoA <=> 3-Oxooctanoyl-CoA. (S)-3-Hydroxyoctanoyl-CoA + NAD+ <=> 3-Oxooctanoyl-CoA + NADH + H+ (R04745, EC 1.1.1.35). Catalysed by 3-hydroxyacyl-CoA dehydrogenase / enoyl-CoA hydratase / 3-hydroxybutyryl-CoA epimerase: fadJ; 3-hydroxyacyl-CoA dehydrogenase / enoyl-CoA hydratase / 3-hydroxybutyryl-CoA epimerase / enoyl-CoA isomerase: fadB.
(20) 3-Oxooctanoyl-CoA <=> Hexanoyl-CoA + Acetyl-CoA. Hexanoyl-CoA + Acetyl-CoA <=> CoA + 3-Oxooctanoyl-CoA (R04747, EC 2.3.1.16). Catalysed by acetyl-CoA acyltransferase: fadA.
(21) Hexanoyl-CoA <=> trans-Hex-2-enoyl-CoA. Hexanoyl-CoA + FAD <=> trans-Hex-2-enoyl-CoA + FADH2 (R04751, EC 1.3.99.-). Catalysed by acyl-CoA dehydrogenase: acd.
(22) trans-Hex-2-enoyl-CoA <=> (S)-Hydroxyhexanoyl-CoA. (S)-Hydroxyhexanoyl-CoA <=> trans-Hex-2-enoyl-CoA + H2O (R04749, EC 4.2.1.17). Catalysed by 3-hydroxyacyl-CoA dehydrogenase / enoyl-CoA hydratase / 3-hydroxybutyryl-CoA epimerase: fadJ; 3-hydroxyacyl-CoA dehydrogenase / enoyl-CoA hydratase / 3-hydroxybutyryl-CoA epimerase / enoyl-CoA isomerase: fadB.
(23) (S)-Hydroxyhexanoyl-CoA <=> 3-Oxohexanoyl-CoA. (S)-Hydroxyhexanoyl-CoA + NAD+ <=> 3-Oxohexanoyl-CoA + NADH + H+ (R04748, EC 1.1.1.35). Catalysed by 3-hydroxyacyl-CoA dehydrogenase / enoyl-CoA hydratase / 3-hydroxybutyryl-CoA epimerase: fadJ; 3-hydroxyacyl-CoA dehydrogenase / enoyl-CoA hydratase / 3-hydroxybutyryl-CoA epimerase / enoyl-CoA isomerase: fadB.
(24) 3-Oxohexanoyl-CoA <=> Butanoyl-CoA + Acetyl-CoA. Acetyl-CoA + Butanoyl-CoA <=> CoA + 3-Oxohexanoyl-CoA (R01177, EC 2.3.1.16, 2.3.1.9). Catalysed by acetyl-CoA C-acetyltransferase: atoB (PTET_a1739), atoB (PTET_a1817); acetyl-CoA acyltransferase: fadA.
(25) Butanoyl-CoA <=> Crotonoyl-CoA. Butanoyl-CoA + FAD <=> FADH2 + Crotonoyl-CoA (R01175, EC 1.3.99.-). Catalysed by acyl-CoA dehydrogenase: acd.
(26) Crotonoyl-CoA <=> (S)-3-Hydroxybutanoyl-CoA. (S)-3-Hydroxybutanoyl-CoA <=> Crotonoyl-CoA + H2O (R03026, EC 4.2.1.17). Catalysed by 3-hydroxyacyl-CoA dehydrogenase / enoyl-CoA hydratase / 3-hydroxybutyryl-CoA epimerase: fadJ; 3-hydroxyacyl-CoA dehydrogenase / enoyl-CoA hydratase / 3-hydroxybutyryl-CoA epimerase / enoyl-CoA isomerase: fadB.
(27) (S)-3-Hydroxybutanoyl-CoA <=> Acetoacetyl-CoA. (S)-3-Hydroxybutanoyl-CoA + NAD+ <=> Acetoacetyl-CoA + NADH + H+ (R01975, EC 1.1.1.35). Catalysed by 3-hydroxyacyl-CoA dehydrogenase / enoyl-CoA hydratase / 3-hydroxybutyryl-CoA epimerase: fadJ; 3-hydroxyacyl-CoA dehydrogenase / enoyl-CoA hydratase / 3-hydroxybutyryl-CoA epimerase / enoyl-CoA isomerase: fadB.
(28) Acetoacetyl-CoA <=> Acetyl-CoA. 2 Acetyl-CoA <=> CoA + Acetoacetyl-CoA (R00238, EC 2.3.1.16, 2.3.1.9). Catalysed by acetyl-CoA C-acetyltransferase: atoB; acetyl-CoA acyltransferase: fadA.

## Citrate cycle (TCA cycle, Krebs cycle) (module M00009, complete in this genome)
(1) Acetyl-CoA + Oxaloacetate <=> Citrate. Citrate + CoA <=> Acetyl-CoA + H2O + Oxaloacetate (R00351, EC 2.3.3.1, 2.3.3.5). Catalysed by citrate synthase: gltA (PTET_a1876); 2-methylcitrate synthase: prpC (PTET_a1484).
(2) Citrate <=> Isocitrate. Citrate <=> cis-Aconitate + H2O (R01325, EC 4.2.1.3). Catalysed by aconitate hydratase: acnA (PTET_a0179); aconitate hydratase 2 / 2-methylisocitrate dehydratase: acnB (PTET_a0210), acnB (PTET_a1515). Then: Isocitrate <=> cis-Aconitate + H2O (R01900, EC 4.2.1.3). Catalysed by aconitate hydratase: acnA; aconitate hydratase 2 / 2-methylisocitrate dehydratase: acnB. Alternatively: Citrate <=> Isocitrate (R01324, EC 4.2.1.3). Catalysed by aconitate hydratase: acnA; aconitate hydratase 2 / 2-methylisocitrate dehydratase: acnB.
(3) Isocitrate <=> 2-Oxoglutarate. Isocitrate + NADP+ <=> Oxalosuccinate + NADPH + H+ (R01899, EC 1.1.1.42). Catalysed by isocitrate dehydrogenase: icd (PTET_a1507), icd (PTET_a1947). Then: Oxalosuccinate <=> 2-Oxoglutarate + CO2 (R00268, EC 1.1.1.42). Catalysed by isocitrate dehydrogenase: icd. Alternatively: Isocitrate + NADP+ <=> 2-Oxoglutarate + CO2 + NADPH + H+ (R00267, EC 1.1.1.42). Catalysed by isocitrate dehydrogenase: icd. Alternatively: Isocitrate + NAD+ <=> 2-Oxoglutarate + CO2 + NADH + H+ (R00709, EC 1.1.1.41). Catalysed by isocitrate dehydrogenase (NAD+): PTET_b0672.
(4) 2-Oxoglutarate + Enzyme N6-(lipoyl)lysine => [Dihydrolipoyllysine-residue succinyltransferase] S-succinyldihydrolipoyllysine. 2-Oxoglutarate + Thiamin diphosphate <=> 3-Carboxy-1-hydroxypropyl-ThPP + CO2 (R00621, EC 1.2.4.2). Catalysed by 2-oxoglutarate dehydrogenase E1 component: sucA (PTET_a1870). Then: 3-Carboxy-1-hydroxypropyl-ThPP + Enzyme N6-(lipoyl)lysine <=> [Dihydrolipoyllysine-residue succinyltransferase] S-succinyldihydrolipoyllysine + Thiamin diphosphate (R03316, EC 1.2.4.2). Catalysed by 2-oxoglutarate dehydrogenase E1 component: sucA. Alternatively: 2-Oxoglutarate + Enzyme N6-(lipoyl)lysine <=> [Dihydrolipoyllysine-residue succinyltransferase] S-succinyldihydrolipoyllysine + CO2 (R01700, EC 1.2.4.2). Catalysed by 2-oxoglutarate dehydrogenase E1 component: sucA.
(5) [Dihydrolipoyllysine-residue succinyltransferase] S-succinyldihydrolipoyllysine => Succinyl-CoA + Enzyme N6-(dihydrolipoyl)lysine. Succinyl-CoA + Enzyme N6-(dihydrolipoyl)lysine <=> CoA + [Dihydrolipoyllysine-residue succinyltransferase] S-succinyldihydrolipoyllysine (R02570, EC 2.3.1.61). Catalysed by 2-oxoglutarate dehydrogenase E2 component (dihydrolipoamide succinyltransferase): sucB (PTET_a1869).
(6) Enzyme N6-(dihydrolipoyl)lysine <=> Enzyme N6-(lipoyl)lysine. Enzyme N6-(dihydrolipoyl)lysine + NAD+ <=> Enzyme N6-(lipoyl)lysine + NADH + H+ (R07618, EC 1.8.1.4). Catalysed by dihydrolipoyl dehydrogenase: pdhD (PTET_a2607), pdhD (PTET_a3087).
(7) Succinyl-CoA <=> Succinate. ATP + Succinate + CoA <=> ADP + Orthophosphate + Succinyl-CoA (R00405, EC 6.2.1.5). Catalysed by succinyl-CoA synthetase alpha subunit: sucD (PTET_a1867); succinyl-CoA synthetase beta subunit: sucC (PTET_a1868). Alternatively: Succinyl-CoA + Acetate <=> Acetyl-CoA + Succinate (R10343, EC 2.8.3.18). Catalysed by succinyl-CoA:acetate CoA-transferase: aarC (PTET_a1322).
(8) Succinate <=> Fumarate. Quinone + Succinate <=> Hydroquinone + Fumarate (R02164, EC 1.3.5.1). Catalysed by succinate dehydrogenase flavoprotein subunit: sdhA (PTET_a1872); succinate dehydrogenase iron-sulfur subunit: sdhB (PTET_a1871); succinate dehydrogenase cytochrome b subunit: sdhC (PTET_a1874); succinate dehydrogenase membrane anchor subunit: sdhD (PTET_a1873).
(9) Fumarate <=> (S)-Malate. (S)-Malate <=> Fumarate + H2O (R01082, EC 4.2.1.2). Catalysed by fumarate hydratase, class I: fumA (PTET_a2132); fumarate hydratase, class II: fumC (PTET_a0051).
(10) (S)-Malate <=> Oxaloacetate. (S)-Malate + NAD+ <=> Oxaloacetate + NADH + H+ (R00342, EC 1.1.1.37). Catalysed by malate dehydrogenase: mdh (PTET_a3079).

## Tetrahydrofolate biosynthesis, GTP => THF (module M00126, complete in this genome)
(1) GTP <=> Formamidopyrimidine nucleoside triphosphate. GTP + H2O <=> Formamidopyrimidine nucleoside triphosphate (R00428, EC 3.5.4.16). Catalysed by GTP cyclohydrolase IA: folE (PTET_a0079); GTP cyclohydrolase IB: folE (PTET_a0660).
(2) Formamidopyrimidine nucleoside triphosphate <=> 2,5-Diaminopyrimidine nucleoside triphosphate. Formamidopyrimidine nucleoside triphosphate + H2O <=> 2,5-Diaminopyrimidine nucleoside triphosphate + Formate (R05046, EC 3.5.4.16). Catalysed by GTP cyclohydrolase IA: folE; GTP cyclohydrolase IB: folE.
(3) 2,5-Diaminopyrimidine nucleoside triphosphate <=> 2,5-Diamino-6-(5'-triphosphoryl-3',4'-trihydroxy-2'-oxopentyl)-amino-4-oxopyrimidine (R05048, EC 3.5.4.16). Catalysed by GTP cyclohydrolase IA: folE; GTP cyclohydrolase IB: folE.
(4) 2,5-Diamino-6-(5'-triphosphoryl-3',4'-trihydroxy-2'-oxopentyl)-amino-4-oxopyrimidine <=> 7,8-Dihydroneopterin 3'-triphosphate. 7,8-Dihydroneopterin 3'-triphosphate + H2O <=> 2,5-Diamino-6-(5'-triphosphoryl-3',4'-trihydroxy-2'-oxopentyl)-amino-4-oxopyrimidine (R04639, EC 3.5.4.16). Catalysed by GTP cyclohydrolase IA: folE; GTP cyclohydrolase IB: folE.
(5) 7,8-Dihydroneopterin 3'-triphosphate <=> Dihydroneopterin phosphate. Reaction R04638. No gene is listed for this step.
(6) Dihydroneopterin phosphate <=> 7,8-Dihydroneopterin. Reaction R04621. No gene is listed for this step.
* Alternative to steps 5-6: 7,8-Dihydroneopterin 3'-triphosphate <=> 7,8-Dihydroneopterin. 7,8-Dihydroneopterin 3'-triphosphate + 3 H2O <=> 7,8-Dihydroneopterin + 3 Orthophosphate (R04620, EC 3.1.3.1). Catalysed by alkaline phosphatase: phoA (PTET_a3489), phoA (PTET_a3490), phoA (PTET_b0715); alkaline phosphatase D: phoD (PTET_a1390).
(7) 7,8-Dihydroneopterin <=> 6-(Hydroxymethyl)-7,8-dihydropterin. 7,8-Dihydroneopterin <=> Glycolaldehyde + 6-(Hydroxymethyl)-7,8-dihydropterin (R03504, EC 4.1.2.25). Catalysed by 7,8-dihydroneopterin aldolase/epimerase/oxygenase: folB (PTET_a0883).
(8) 6-(Hydroxymethyl)-7,8-dihydropterin <=> 6-Hydroxymethyl-7,8-dihydropterin diphosphate. ATP + 6-(Hydroxymethyl)-7,8-dihydropterin <=> AMP + 6-Hydroxymethyl-7,8-dihydropterin diphosphate (R03503, EC 2.7.6.3). Catalysed by 2-amino-4-hydroxy-6-hydroxymethyldihydropteridine diphosphokinase: folK (PTET_a0884), folK (PTET_a2800).
(9) From the product of step 7: 6-(Hydroxymethyl)-7,8-dihydropterin <=> Dihydropteroate. 6-(Hydroxymethyl)-7,8-dihydropterin + 4-Aminobenzoate <=> Dihydropteroate + H2O (R03066, EC 2.5.1.15). Catalysed by dihydropteroate synthase: folP (PTET_a2480).
(10) From the product of step 8: 6-Hydroxymethyl-7,8-dihydropterin diphosphate <=> Dihydropteroate. 6-Hydroxymethyl-7,8-dihydropterin diphosphate + 4-Aminobenzoate <=> Diphosphate + Dihydropteroate (R03067, EC 2.5.1.15). Catalysed by dihydropteroate synthase: folP.
(11) Dihydropteroate <=> Dihydrofolate. ATP + Dihydropteroate + L-Glutamate <=> ADP + Orthophosphate + Dihydrofolate (R02237, EC 6.3.2.12, 6.3.2.17). Catalysed by dihydrofolate synthase / folylpolyglutamate synthase: folC (PTET_a2437).
(12) Dihydrofolate <=> Tetrahydrofolate. Tetrahydrofolate + NAD+ <=> Dihydrofolate + NADH + H+ (R00936, EC 1.5.1.3). Catalysed by dihydrofolate reductase: folA (PTET_a3072); dihydromonapterin reductase / dihydrofolate reductase: folM (PTET_a0080). Alternatively: Tetrahydrofolate + NADP+ <=> Dihydrofolate + NADPH + H+ (R00939, EC 1.5.1.3). Catalysed by dihydrofolate reductase: folA; dihydromonapterin reductase / dihydrofolate reductase: folM.

## Pentose phosphate pathway (Pentose phosphate cycle) (module M00004, complete in this genome)
(1) beta-D-Glucose 6-phosphate <=> D-Glucono-1,5-lactone 6-phosphate. beta-D-Glucose 6-phosphate + NADP+ <=> D-Glucono-1,5-lactone 6-phosphate + NADPH + H+ (R02736, EC 1.1.1.363, 1.1.1.49). Catalysed by glucose-6-phosphate 1-dehydrogenase: zwf (PTET_a2163). Alternatively: beta-D-Glucose 6-phosphate + NAD+ <=> D-Glucono-1,5-lactone 6-phosphate + NADH + H+ (R10907, EC 1.1.1.363). Catalysed by glucose-6-phosphate 1-dehydrogenase: zwf.
(2) D-Glucono-1,5-lactone 6-phosphate <=> 6-Phospho-D-gluconate. D-Glucono-1,5-lactone 6-phosphate + H2O <=> 6-Phospho-D-gluconate (R02035, EC 3.1.1.31). Catalysed by 6-phosphogluconolactonase: devB (PTET_a2162).
(3) 6-Phospho-D-gluconate <=> D-Ribulose 5-phosphate. 6-Phospho-D-gluconate + NADP+ <=> D-Ribulose 5-phosphate + CO2 + NADPH + H+ (R01528, EC 1.1.1.44). Catalysed by 6-phosphogluconate dehydrogenase: gnd (PTET_a1672). Alternatively: 6-Phospho-D-gluconate + NAD+ <=> D-Ribulose 5-phosphate + CO2 + NADH + H+ (R10221, EC 1.1.1.343). Catalysed by 6-phosphogluconate dehydrogenase: gnd.
(4) D-Ribulose 5-phosphate <=> D-Xylulose 5-phosphate (R01529, EC 5.1.3.1). Catalysed by ribulose-phosphate 3-epimerase: rpe (PTET_a0331).
(5) From the product of step 3: D-Ribulose 5-phosphate <=> D-Ribose 5-phosphate. D-Ribose 5-phosphate <=> D-Ribulose 5-phosphate (R01056, EC 5.3.1.6). Catalysed by ribose 5-phosphate isomerase A: rpiA (PTET_a2706).
(6) D-Ribose 5-phosphate + D-Xylulose 5-phosphate <=> Sedoheptulose 7-phosphate + D-Glyceraldehyde 3-phosphate. Sedoheptulose 7-phosphate + D-Glyceraldehyde 3-phosphate <=> D-Ribose 5-phosphate + D-Xylulose 5-phosphate (R01641, EC 2.2.1.1). Catalysed by transketolase: tktA (PTET_a2701).
(7) Sedoheptulose 7-phosphate + D-Glyceraldehyde 3-phosphate <=> D-Erythrose 4-phosphate + D-Fructose 6-phosphate (R08575, EC 2.2.1.2). Catalysed by transaldolase: talA (PTET_a2902).
(8) D-Erythrose 4-phosphate + D-Xylulose 5-phosphate <=> D-Fructose 6-phosphate + D-Glyceraldehyde 3-phosphate. D-Fructose 6-phosphate + D-Glyceraldehyde 3-phosphate <=> D-Erythrose 4-phosphate + D-Xylulose 5-phosphate (R01067, EC 2.2.1.1). Catalysed by transketolase: tktA.
(9) D-Fructose 6-phosphate <=> alpha-D-Glucose 6-phosphate. alpha-D-Glucose 6-phosphate <=> D-Fructose 6-phosphate (R13199, EC 5.3.1.9). Catalysed by glucose-6-phosphate isomerase: pgi (PTET_a2164).
(10) alpha-D-Glucose 6-phosphate <=> beta-D-Glucose 6-phosphate (R02739, EC 5.1.3.15, 5.3.1.9). Catalysed by glucose-6-phosphate 1-epimerase: PTET_a3474; glucose-6-phosphate isomerase: pgi.

## Valine/isoleucine biosynthesis, pyruvate => valine / 2-oxobutanoate => isoleucine (module M00019, complete in this genome)
(1) Pyruvate <=> (S)-2-Acetolactate. (S)-2-Acetolactate + CO2 <=> 2 Pyruvate (R00226, EC 2.2.1.6). Catalysed by acetolactate synthase I/II/III large subunit: ilvB (PTET_a0264), ilvB (PTET_b0671); acetolactate synthase I/III small subunit: ilvH (PTET_b0670); acetolactate synthase II small subunit: ilvM (PTET_a0265).
(2) (S)-2-Acetolactate <=> 3-Hydroxy-3-methyl-2-oxobutanoic acid (R05071, EC 1.1.1.86). Catalysed by ketol-acid reductoisomerase: ilvC (PTET_a2504).
(3) 3-Hydroxy-3-methyl-2-oxobutanoic acid => (R)-2,3-Dihydroxy-3-methylbutanoate. (R)-2,3-Dihydroxy-3-methylbutanoate + NADP+ <=> 3-Hydroxy-3-methyl-2-oxobutanoic acid + NADPH + H+ (R04440, EC 1.1.1.86). Catalysed by ketol-acid reductoisomerase: ilvC.
* Alternative to steps 2-3: (S)-2-Acetolactate => (R)-2,3-Dihydroxy-3-methylbutanoate. (R)-2,3-Dihydroxy-3-methylbutanoate + NADP+ <=> (S)-2-Acetolactate + NADPH + H+ (R04439, EC 1.1.1.86). Catalysed by ketol-acid reductoisomerase: ilvC.
(4) (R)-2,3-Dihydroxy-3-methylbutanoate <=> 3-Methyl-2-oxobutanoic acid. (R)-2,3-Dihydroxy-3-methylbutanoate <=> 3-Methyl-2-oxobutanoic acid + H2O (R04441, EC 4.2.1.9). Catalysed by dihydroxy-acid dehydratase: ilvD (PTET_a0267).
(5) 3-Methyl-2-oxobutanoic acid <=> L-Valine. L-Valine + 2-Oxoglutarate <=> 3-Methyl-2-oxobutanoic acid + L-Glutamate (R01214, EC 2.6.1.42). Catalysed by branched-chain amino acid aminotransferase: ilvE (PTET_a1991).
